One subsystem of iJO1366_heterologous (zakandrewking/hindsight), a genome-scale metabolic model of Escherichia coli str. K-12 substr. MG1655: 19 reactions and 20 genes.

- L-Aspartate + ATP <-> 4-Phospho-L-aspartate + ADP in the cytosol. Aspartate kinase (EC 2.7.2.4), encoded by thrA or metL or lysC.
- L-Aspartate 4-semialdehyde + NADP+ + Phosphate <-> NADPH + H+ + 4-Phospho-L-aspartate in the cytosol. Aspartate-semialdehyde dehydrogenase (EC 1.2.1.11), encoded by asd.
- NADP+ + L-Allo-threonine <-> NADPH + H+ + L-2-Amino-3-oxobutanoate in the cytosol. L-allo-threonine dehydrogenase (EC 1.1.1.381), encoded by ydfG.
- L-2-Amino-3-oxobutanoate + H+ -> CO2 + Aminoacetone in the cytosol. L-2-amino-3-oxobutanoate decarboxylation (spontaneous) (EC 1.1.1.381), spontaneous (no gene).
- NADH + H+ + Aminoacetone <-> 1-Aminopropan-2-ol + NAD+ in the cytosol. Aminopropanol dehydrogenase reversible (EC 1.1.1.75, 2.3.1.37), encoded by gldA.
- L-Homoserine + NADP+ <-> L-Aspartate 4-semialdehyde + NADPH + H+ in the cytosol. Homoserine dehydrogenase (NADPH) (EC 1.1.1.3), encoded by metL or thrA.
- Pyruvate + L-Aspartate 4-semialdehyde -> 2 H2O + 2,3-Dihydrodipicolinate + H+ in the cytosol. Dihydrodipicolinate synthase, encoded by dapA.
- 2,3-Dihydrodipicolinate + NADPH + H+ -> 2,3,4,5-Tetrahydrodipicolinate + NADP+ in the cytosol. Dihydrodipicolinate reductase (NADPH) (EC 1.3.1.26), encoded by dapB.
- 2,3,4,5-Tetrahydrodipicolinate + H2O + Succinyl-CoA -> N-Succinyl-2-L-amino-6-oxoheptanedioate + CoA in the cytosol. Tetrahydrodipicolinate succinylase (EC 2.3.1.117), encoded by dapD.
- 2-Oxoglutarate + N-Succinyl-LL-2,6-diaminoheptanedioate <-> N-Succinyl-2-L-amino-6-oxoheptanedioate + L-Glutamate in the cytosol. Succinyldiaminopimelate transaminase (EC 2.6.1.17), encoded by argD.
- L-Homoserine + ATP -> O-Phospho-L-homoserine + H+ + ADP in the cytosol. Homoserine kinase (EC 2.7.1.39), encoded by thrB.
- O-Phospho-L-homoserine + H2O -> L-Threonine + Phosphate in the cytosol. Threonine synthase (EC 4.2.3.1), encoded by thrC.
- L-Threonine -> Acetaldehyde + Glycine in the cytosol. Threonine aldolase (EC 4.1.2.48, 4.1.2.5), encoded by glyA or ltaE.
- L-Threonine O-3-phosphate + H2O -> Phosphate + L-Threonine in the periplasm. Phospho-L-threonine phosphatase (periplasmic) (EC 3.1.3), encoded by aphA.
- N-Succinyl-LL-2,6-diaminoheptanedioate + H2O -> Succinate + LL-2,6-Diaminoheptanedioate in the cytosol. Succinyl-diaminopimelate desuccinylase (EC 3.5.1.18), encoded by dapE.
- LL-2,6-Diaminoheptanedioate <-> Meso-2,6-Diaminoheptanedioate in the cytosol. Diaminopimelate epimerase (EC 5.1.1.7), encoded by dapF.
- H+ + Meso-2,6-Diaminoheptanedioate -> CO2 + L-Lysine in the cytosol. Diaminopimelate decarboxylase (EC 4.1.1.20), encoded by lysA.
- L-Lysine + H+ -> 1,5-Diaminopentane + CO2 in the cytosol. Lysine decarboxylase (EC 4.1.1.18), encoded by ldcC or cadA.
- L-Allo-threonine -> Acetaldehyde + Glycine in the cytosol. L-allo-Threonine Aldolase, encoded by glyA or ltaE.

Genes: gldA, asd, thrA, metL, lysC, ydfG, lysA, dapF, dapB, dapA, thrB, ldcC, cadA, aphA, dapE, argD, dapD, glyA, ltaE, thrC

Subsystem: Threonine and Lysine Metabolism